One subsystem of EMBL GEMs Anaerostipes hadrus BPB5, a genome-scale metabolic model of Anaerostipes hadrus BPB5: 8 reactions and 8 genes.
The model file names no subsystems; reactions are grouped by the subsystem or pathway that their identifiers have in BiGG, VMH, KEGG or MetaCyc, so a group may be only a fragment of its pathway.

- Fumarate + H2O ⇌ L-Malate in the cytosol. Fumarase (EC 4.2.1.2), encoded by WP_009203098.1 and WP_055233034.1.
- L-Malate + NAD+ ⇌ H+ + NADH + Oxaloacetate in the cytosol. Malate dehydrogenase (EC 1.1.1.37), encoded by RBI15_RS09795 or WP_077327521.1.
- Acetyl-CoA + H2O + Oxaloacetate → Citrate + CoA + H+ in the cytosol. Citrate synthase (EC 2.3.3.3), encoded by WP_008392637.1 or RBI15_RS03435.
- Citrate ⇌ Isocitrate in the cytosol. Aconitase (EC 4.2.1.3), encoded by WP_044923314.1.
- Cis-Aconitate + H2O ⇌ Isocitrate in the cytosol. Aconitase (half-reaction B, Isocitrate hydro-lyase) (EC 4.2.1.3), encoded by WP_044923314.1.
- Isocitrate + NADP+ ⇌ 2-Oxoglutarate + CO2 + NADPH in the cytosol. Isocitrate dehydrogenase (NADP) (EC 1.1.1.42), encoded by WP_009265266.1.
- Citrate ⇌ Cis-Aconitate + H2O in the cytosol. Aconitase (half-reaction A, Citrate hydro-lyase) (EC 4.2.1.3), encoded by WP_044923314.1.
- Citrate → Acetate + Oxaloacetate in the cytosol. Citrate lyase (EC 4.1.3.6), no gene assigned.

Genes: WP_044923314.1, WP_008392637.1, RBI15_RS03435, WP_009203098.1, WP_055233034.1, WP_009265266.1, RBI15_RS09795, WP_077327521.1

Subsystem: Citric Acid Cycle